One subsystem of S65_minglc_871_04-11-2021 (andreas-wagner-uzh/community-assembly-2022), a genome-scale metabolic model of an organism or community that the file does not name: 3 reactions.
The model file names no subsystems; reactions are grouped by the subsystem or pathway that their identifiers have in BiGG, VMH, KEGG or MetaCyc, so a group may be only a fragment of its pathway.

reaction | equation | compartment | EC | gene rule | PMID
(S)-2-Acetolactate methylmutase | alac-S ⇌ 2-Oxo-3-hydroxyisovalerate | cytosol | - | - | -
rxn02751 | H2O + Citraconate → D-erythro-3-Methylmalate | cytosol | - | - | -
L-Isoleucine:NAD+ oxidoreductase(deaminating) | NADH + NH3 + H+ + 3mop → H2O + NAD + L-Isoleucine | cytosol | - | - | -

Subsystem: Valine, leucine and isoleucine biosynthesis